# Cardiolipin Biosynthesis CL(18:1(11Z)/18:2(9Z,12Z)/20:0/20:1(11Z)) (SMP0099610, PW100633)

Organism: Drosophila melanogaster
Category: Metabolic

## Description
Cardiolipin (CL) is an important component of the inner mitochondrial membrane where it constitutes about 20% of the total lipid composition. It is essential for the optimal function of numerous enzymes that are involved in mitochondrial energy metabolism (Wikipedia). Cardiolipin biosynthesis occurs mainly in the mitochondria, but there also exists an alternative synthesis route for CDP-diacylglycerol that takes place in the endoplasmic reticulum. This second route may supplement this pathway. All membrane-localized enzymes are coloured dark green in the image. First, dihydroxyacetone phosphate (or glycerone phosphate) from glycolysis is used by the cytosolic enzyme glycerol-3-phosphate dehydrogenase [NAD(+)] to synthesize sn-glycerol 3-phosphate. Second, the mitochondrial outer membrane enzyme glycerol-3-phosphate acyltransferase esterifies an acyl-group to the sn-1 position of sn-glycerol 3-phosphate to form 1-acyl-sn-glycerol 3-phosphate (lysophosphatidic acid or LPA). Third, the enzyme 1-acyl-sn-glycerol-3-phosphate acyltransferase converts LPA into phosphatidic acid (PA or 1,2-diacyl-sn-glycerol 3-phosphate) by esterifying an acyl-group to the sn-2 position of the glycerol backbone. PA is then transferred to the inner mitochondrial membrane to continue cardiolipin synthesis. Fourth, magnesium-dependent phosphatidate cytidylyltransferase catalyzes the conversion of PA into CDP-diacylglycerol. Fifth, CDP-diacylglycerol--glycerol-3-phosphate 3-phosphatidyltransferase synthesizes phosphatidylglycerophosphate (PGP). Sixth, phosphatidylglycerophosphatase and protein-tyrosine phosphatase dephosphorylates PGP to form phosphatidylglycerol (PG). Last, cardiolipin synthase catalyzes the synthesis of cardiolipin by transferring a phosphatidyl group from a second CDP-diacylglycerol to PG. It requires a divalent metal cation cofactor.

## Proteins
Phosphatidate cytidylyltransferase (CdsA-RA, B6IDT4); BcDNA.GH07066 (mino, Q9Y137); 1-acyl-sn-glycerol-3-phosphate acyltransferase (Agpat1, Q9VYJ4); Glycerol-3-phosphate dehydrogenase [NAD(+)], cytoplasmic (Gpdh, Q9VML0); CDP-diacylglycerol--glycerol-3-phosphate 3-phosphatidyltransferase (PL D, Q9VE36); Phosphatidylglycerophosphatase and protein-tyrosine phosphatase 1 (PTPMT1, Q9VCI6); Probable cardiolipin synthase (CMP-forming) (CLS, Q9VBN4)

## Metabolites
CDP-DG(18:1(11Z)/18:2(9Z,12Z)); CDP-DG(20:0/20:1(11Z)); CL(18:1(11Z)/18:2(9Z,12Z)/20:0/20:1(11Z)); Coenzyme A; Cytidine monophosphate; Cytidine triphosphate; Dihydroxyacetone phosphate; Glycerol 3-phosphate; Hydrogen Ion; LPA(18:1(11Z)/0:0); Linoleoyl-CoA; NAD; NADH; PA(18:1(11Z)/18:2(9Z,12Z)); PG(18:1(11Z)/18:2(9Z,12Z)); PGP(18:1(11Z)/18:2(9Z,12Z)); Phosphate; Pyrophosphate; Water; cis-Vaccenoyl-CoA

## Reactions
1. NADH + Dihydroxyacetone phosphate + Hydrogen Ion => NAD + Glycerol 3-phosphate; catalysed by Glycerol-3-phosphate dehydrogenase [NAD(+)], cytoplasmic (Gpdh)
2. Glycerol 3-phosphate + cis-Vaccenoyl-CoA => Coenzyme A + LPA(18:1(11Z)/0:0); catalysed by BcDNA.GH07066 (mino)
3. Linoleoyl-CoA + LPA(18:1(11Z)/0:0) => Coenzyme A + PA(18:1(11Z)/18:2(9Z,12Z)); catalysed by 1-acyl-sn-glycerol-3-phosphate acyltransferase (Agpat1)
4. Transport: PA(18:1(11Z)/18:2(9Z,12Z)) [Mitochondrial Outer Membrane] => PA(18:1(11Z)/18:2(9Z,12Z)) [Mitochondrial Inner Membrane]
5. PA(18:1(11Z)/18:2(9Z,12Z)) + Cytidine triphosphate => CDP-DG(18:1(11Z)/18:2(9Z,12Z)) + Pyrophosphate; catalysed by Phosphatidate cytidylyltransferase (CdsA-RA); EC 2.7.7.41
6. CDP-DG(18:1(11Z)/18:2(9Z,12Z)) + Glycerol 3-phosphate => Cytidine monophosphate + PGP(18:1(11Z)/18:2(9Z,12Z)); catalysed by CDP-diacylglycerol--glycerol-3-phosphate 3-phosphatidyltransferase (PL D); EC 2.7.8.5
7. PGP(18:1(11Z)/18:2(9Z,12Z)) + Water => PG(18:1(11Z)/18:2(9Z,12Z)) + Phosphate; catalysed by Phosphatidylglycerophosphatase and protein-tyrosine phosphatase 1 (PTPMT1)
8. CDP-DG(20:0/20:1(11Z)) + PG(18:1(11Z)/18:2(9Z,12Z)) => Cytidine monophosphate + CL(18:1(11Z)/18:2(9Z,12Z)/20:0/20:1(11Z)); catalysed by Probable cardiolipin synthase (CMP-forming) (CLS)

## Linked pathways
Glycolysis via Dihydroxyacetone phosphate